One subsystem of Gut microbiome atlas model msp_1335, a genome-scale metabolic model of Anaeromassilibacillus sp. An172 (metagenomic species pangenome msp_1335): 16 reactions.
The model file names no subsystems; reactions are grouped by the subsystem or pathway that their identifiers have in BiGG, VMH, KEGG or MetaCyc, so a group may be only a fragment of its pathway.

- NADH + H+ + Dihydrofolate => NAD + Tetrahydrofolate in the cytosol. 5,6,7,8-Tetrahydrofolate:NAD+ oxidoreductase (EC 1.5.1.3), no gene assigned.
- ATP + Formate + Tetrahydrofolate => ADP + Phosphate + 10-Formyltetrahydrofolate in the cytosol. Formate:tetrahydrofolate ligase (ADP-forming) (EC 3.5.4.9, 6.3.4.3), no gene assigned.
- H2O + 5-10-Methenyltetrahydrofolate <=> H+ + 10-Formyltetrahydrofolate in the cytosol. 5,10-Methenyltetrahydrofolate 5-hydrolase(decyclizing) (EC 3.5.4.9, 6.3.4.3), no gene assigned.
- 10-Formyltetrahydrofolate + L-Methionyl-tRNA => H+ + Tetrahydrofolate + N-Formylmethionyl-tRNA in the cytosol. 10-Formyltetrahydrofolate:L-methionyl-tRNA N-formyltransferase (EC 2.1.2.9), no gene assigned.
- 2 NADP + Tetrahydrofolate => 2 NADPH + 2 H+ + Folate in the cytosol. dihydrofolate reductase (EC 1.5.1.3), no gene assigned.
- 2 NAD + Tetrahydrofolate <=> 2 NADH + 2 H+ + Folate in the cytosol. 5,6,7,8-Tetrahydrofolate:NAD+ oxidoreductase (EC 1.5.1.3), no gene assigned.
- NADPH + H+ + Dihydrofolate => NADP + Tetrahydrofolate in the cytosol. 5,6,7,8-Tetrahydrofolate:NADP+ oxidoreductase (EC 1.5.1.3), no gene assigned.
- NADP + 5-10-Methylenetetrahydrofolate <=> NADPH + 5-10-Methenyltetrahydrofolate in the cytosol. 5,10-methylenetetrahydrofolate:NADP+ oxidoreductase (EC 1.5.1.5), no gene assigned.
- H2O + 5-10-Methenyltetrahydrofolate + GAR => 2 H+ + Tetrahydrofolate + N-Formyl-GAR in the cytosol. rxn03005 (EC 2.1.2.2), no gene assigned.
- NADPH + H+ + 5-10-Methylenetetrahydrofolate => NADP + 5-Methyltetrahydrofolate in the cytosol. 5-methyltetrahydrofolate:NADP+ oxidoreductase (EC 1.5.1.20, 1.7.99.5), no gene assigned.
- NAD + Dihydrofolate => NADH + H+ + Folate in the cytosol. Dihydrofolate:NAD+ oxidoreductase (EC 1.5.1.3), no gene assigned.
- NADP + Dihydrofolate => NADPH + H+ + Folate in the cytosol. Dihydrofolate:NADP+ oxidoreductase (EC 1.5.1.3), no gene assigned.
- ATP + 5-Formyltetrahydrofolate => ADP + Phosphate + 5-10-Methenyltetrahydrofolate in the cytosol. 5-Formyltetrahydrofolate cyclo-ligase (ADP-forming) (EC 6.3.3.2), no gene assigned.
- 2 H+ + 5-Formiminotetrahydrofolate => NH3 + 5-10-Methenyltetrahydrofolate in the cytosol. 5-Formiminotetrahydrofolate ammonia-lyase (cyclizing) (EC 4.3.1.4), no gene assigned.
- L-Glutamate + 5-Formyltetrahydrofolate => H+ + Tetrahydrofolate + N-Formyl-L-glutamate in the cytosol. 5-Formyltetrahydrofolate:L-glutamate N-formiminotransferase (EC 2.1.2.5), no gene assigned.
- NADH + H+ + 5-10-Methylenetetrahydrofolate => NAD + 5-Methyltetrahydrofolate in the cytosol. 5-methyltetrahydrofolate:NAD+ oxidoreductase (EC 1.5.1.20), no gene assigned.

Subsystem: One carbon pool by folate